Nucleotide salvage pathway in Clostridium saccharogumia DSM 17460
Subsystem of AGORA 1.03 Clostridium saccharogumia DSM 17460, a genome-scale metabolic model of Clostridium saccharogumia DSM 17460. It holds 4 reactions and 3 genes.

reaction | equation | compartment | EC | gene rule | PMID
ADPT: Adenine Phosphoribosyltransferase | Adenine + 5-Phospho-alpha-D-ribose 1-diphosphate -> AMP + Diphosphate | cytosol | 2.4.2.7, 2.4.2.8 | g.240337.CDS.129 | -
GUAPRT: Guanine Phosphoribosyltransferase | Guanine + 5-Phospho-alpha-D-ribose 1-diphosphate -> GMP + Diphosphate | cytosol | 2.4.2.22, 2.4.2.7, 2.4.2.8 | g.240337.CDS.36 | -
HXPRT: Hypoxanthine Phosphoribosyltransferase (Hypoxanthine) | Hypoxanthine + 5-Phospho-alpha-D-ribose 1-diphosphate -> IMP + Diphosphate | cytosol | 2.4.2.8 | g.240337.CDS.36 | -
UPPRT: uracil phosphoribosyltransferase | 5-Phospho-alpha-D-ribose 1-diphosphate + uracil -> Diphosphate + UMP | cytosol | 2.4.2.9 | g.240337.CDS.1967 and unknown gene | -

Genes: g.240337.CDS.129, g.240337.CDS.36, g.240337.CDS.1967